One subsystem of Model Exported from COBRA Toolbox (ashi198/GSMM_internship), a genome-scale metabolic model of an organism or community that the file does not name: 8 reactions and 15 genes.

1. R11662
   ATP + 4-Methoxy-2,2'-bipyrrole-5-carbaldehyde + 2-Methyl-3-n-amyl-pyrrole <=> ADP + Orthophosphate + Prodigiosin  (unknownCompartment1)
   Genes: WP_102295897.1
   Note: Included by getKEGGModelForOrganism (using HMMs)

2. R11664
   Glycine + Malonyl-CoA + Dodecanoic acid <=> 2 H2O + CoA + 2 CO2 + 4-Keto-2-undecylpyrroline  (unknownCompartment1)
   Genes: WP_102336611.1
   Note: Included by getKEGGModelForOrganism (using HMMs)

3. R11671
   Acetyl-CoA + Malonyl-CoA <=> Dodecanoyl-[acyl-carrier protein]  (unknownCompartment1)
   Genes: WP_029223568.1 or WP_102300288.1 or WP_102295256.1 or WP_010436883.1 or WP_102276398.1 or WP_010437276.1 or WP_102281535.1
   Note: Included by getKEGGModelForOrganism (using HMMs)

4. R11672
   Amino acid + (S)-3-Acetyloctanal <=> 2-Oxo acid + 2-Methyl-3-n-amyl-dihydropyrrole  (unknownCompartment1)
   Genes: WP_012604934.1 or WP_198592804.1 or WP_102298962.1
   Note: Included by getKEGGModelForOrganism (using HMMs)

5. R11673
   ATP + 4-Methoxy-2,2'-bipyrrole-5-carbaldehyde + 2-Undecylpyrrole <=> ADP + Orthophosphate + Undecylprodigiosin  (unknownCompartment1)
   Genes: WP_102295897.1
   Note: Included by getKEGGModelForOrganism (using HMMs)

6. L-proline:[peptidyl-carrier protein] ligase (AMP-forming)
   ATP + L-Proline + Peptidyl-carrier protein <=> Diphosphate + AMP + L-Prolyl-[pcp]  (unknownCompartment1)
   Genes: WP_102298739.1
   Note: Included by getKEGGModelForOrganism (using HMMs)

7. R11665
   Acyl-carrier protein + Pyrrole-2-carbonyl-[pcp] <=> Peptidyl-carrier protein + Pyrrolyl-2-carboxyl-S-[acyl-carrier protein]  (unknownCompartment1)
   Genes: WP_102336611.1 or WP_102336612.1
   Note: Included by getKEGGModelForOrganism (using HMMs)

8. R11667
   L-Serine + Malonyl-CoA + Pyrrolyl-2-carboxyl-S-[acyl-carrier protein] <=> H2O + CoA + 2 CO2 + Acyl-carrier protein + 4-Hydroxy-2,2'-bipyrrole-5-methanol  (unknownCompartment1)
   Genes: WP_017094962.1
   Note: Included by getKEGGModelForOrganism (using HMMs)

Genes: WP_102298739.1, WP_102295897.1, WP_102336611.1, WP_102336612.1, WP_017094962.1, WP_029223568.1, WP_102300288.1, WP_102295256.1, WP_010436883.1, WP_102276398.1, WP_010437276.1, WP_102281535.1, WP_012604934.1, WP_198592804.1, WP_102298962.1

Subsystem: Prodigiosin biosynthesis